Pentose phosphate pathway in Yarrowia lipolytica
Subsystem of Genome-scale model of Yarrowia lipolytica W29 (yhong075-sketch/iyali26_gem), a genome-scale metabolic model of Yarrowia lipolytica. It holds 13 reactions and 13 genes.

reaction | equation | compartment | EC | gene rule | PMID
deoxyribokinase | ATP + 2-deoxy-D-ribose -> ADP + 2-deoxy-D-ribose 5-phosphate | cytoplasm | 2.7.1.15 | YALI1_B19576g | -
ribokinase | ATP + D-ribose -> ADP + ribose-5-phosphate | cytoplasm | 2.7.1.15 | YALI1_B19576g | -
ribose-5-phosphate isomerase | D-ribulose 5-phosphate <-> ribose-5-phosphate | cytoplasm | 5.3.1.6 | COBRAProtein609 or COBRAProtein610 | -
transketolase 1 | ribose-5-phosphate + D-xylulose 5-phosphate <-> glyceraldehyde 3-phosphate + sedoheptulose 7-phosphate + 2 H+_p+1 | cytoplasm | 2.2.1.1 | COBRAProtein646 or YALI1_D02625g | -
transketolase 2 | D-erythrose 4-phosphate + D-xylulose 5-phosphate <-> D-fructose 6-phosphate + glyceraldehyde 3-phosphate + 4 H+_p+1 | cytoplasm | 2.2.1.1 | COBRAProtein646 or YALI1_D02625g | -
ATP:D-Gluconate 6-phosphotransferase | ATP + D-gluconate + H+_p+1 -> ADP + 6-phospho-D-gluconate | cytoplasm | 2.7.1.12 | YALI1_F11199g | -
phosphogluconate dehydrogenase | NADP(+)_C21H28N7O17P3 + 6-phospho-D-gluconate -> NADPH + CO2 + D-ribulose 5-phosphate + H+_p+1 | cytoplasm | 1.1.1.44 | YALI1_B20462g | -
D-Gluconate:NADP+ 5-oxidoreductase | H+_p+1 + NADPH + 5-Keto-D-Gluconic Acid -> NADP(+)_C21H28N7O17P3 + D-gluconate | cytoplasm | 1.1.1.-, 1.1.1.69 | - | -
glucose 6-phosphate dehydrogenase | NADP(+)_C21H28N7O17P3 + D-glucose 6-phosphate -> H+_p+1 + NADPH + 6-O-phosphono-D-glucono-1,5-lactone | cytoplasm | 1.1.1.49, 1.1.1.47, 1.1.1.363 | COBRAProtein359 | -
6-phosphogluconolactonase | H2O + 6-O-phosphono-D-glucono-1,5-lactone -> 6-phospho-D-gluconate | cytoplasm | 3.1.1.31 | YALI1_C26276g or COBRAProtein70 | -
ribulose 5-phosphate 3-epimerase | D-ribulose 5-phosphate <-> D-xylulose 5-phosphate | cytoplasm | 5.1.3.1 | YALI1_C16621g | -
transaldolase | glyceraldehyde 3-phosphate + sedoheptulose 7-phosphate <-> D-erythrose 4-phosphate + D-fructose 6-phosphate | cytoplasm | 2.2.1.2 | YALI1_F20914g | -
phosphofructokinase (s7p) | ATP + sedoheptulose 7-phosphate -> ADP + sedoheptulose 1,7-bisphosphate | cytoplasm | 2.7.1.11 | COBRAProtein563 | -